Tryptophan metabolism in Saccharomyces cerevisiae S288C
Subsystem of Model Exported from COBRA Toolbox (hongzhonglu/yeast_GEM_multi_omics_analysis), a genome-scale metabolic model of Saccharomyces cerevisiae S288C. It holds 10 reactions and 11 genes.

1. aldehyde dehydrogenase (indole-3-acetaldehyde, NADP) (r_0178)
   H2O + indol-3-ylacetaldehyde + NADP(+) → 2 H+ + indole-3-acetate + NADPH  (cytoplasm)
   Genes: ALD5 [YER073W] or ALD4 [YOR374W]

2. indole-3-pyruvate decarboxylase (r_0567)
   H+ + indole-3-pyruvate → CO2 + indol-3-ylacetaldehyde  (cytoplasm)
   Genes: PDC6 [YGR087C] or PDC1 [YLR044C] or PDC5 [YLR134W]

3. aldehyde dehydrogenase (indole-3-acetaldehyde, NADP) (r_0177)
   H2O + indol-3-ylacetaldehyde + NADP(+) → 2 H+ + indole-3-acetate + NADPH  (cytoplasm)
   Genes: ALD6 [YPL061W]

4. L-tryptophan:oxygen 2,3-oxidoreductase (decyclizing) (r_0694)
   L-tryptophan + oxygen → N-formyl-L-kynurenine  (cytoplasm)
   Genes: BNA2 [YJR078W]

5. N-formyl-L-kynurenine amidohydrolase (r_0762)
   H2O + N-formyl-L-kynurenine → formate + H+ + L-kynurenine  (cytoplasm)
   Genes: BNA7 [YDR428C]

6. kynurenine 3-monooxygenase (r_0671)
   H+ + L-kynurenine + NADPH + oxygen → 3-hydroxy-L-kynurenine + H2O + NADP(+)  (cytoplasm)
   Genes: BNA4 [YBL098W]

7. 3-hydroxy-L-kynurenine hydrolase (r_0045)
   3-hydroxy-L-kynurenine + H2O → 3-hydroxyanthranilate + H+ + L-alanine  (cytoplasm)
   Genes: BNA5 [YLR231C]
   Note: model.S(601,40) curated (PR #222)

8. 3-hydroxyanthranilate 3,4-dioxygenase (r_0058)
   3-hydroxyanthranilate + oxygen → 2-amino-3-carboxymuconate-6-semialdehyde  (cytoplasm)
   Genes: BNA1 [YJR025C]
   Note: KEGG ID curated (PR #220) | model.S(601,42) curated (PR #222)

9. spontaneous 2-amino-3-carboxymuconate-6-semialdehyde to quinolinate (r_2114)
   2-amino-3-carboxymuconate-6-semialdehyde → H+ + H2O + quinolinate  (cytoplasm)
   Note: model.S(601,849) curated (PR #222)

10. spontaneous kynurenic acid to quinaldic acid (r_2113)
   2 H+ + NADPH + kynurenic acid → H2O + NADP(+) + quinaldic acid  (cytoplasm)
   Note: MetaNetX ID curated (PR #220) | KEGG ID curated (PR #220) | model.S(951,848) curated (PR #222) | model.S(955,848) curated (PR #222) | model.S(610,848) curated (PR #222) | model.S(601,848) curated (PR #222)

Genes: BNA5, BNA1, ALD6, ALD5, ALD4, PDC6, PDC1, PDC5, BNA4, BNA2, BNA7